One subsystem of myb71 (jotech/gapseq), a genome-scale metabolic model of an organism or community that the file does not name: 11 reactions and 2 genes.

- S-Adenosyl-L-methionine + 2-Hexaprenyl-6-methoxy-1,4-benzoquinone → H+ + S-Adenosyl-homocysteine + 2-Hexaprenyl-3-methyl-6-methoxy-1,4-benzoquinone in the cytosol. rxn03391 (EC 2.1.1.201), encoded by MYb71_1_2093.
- S-Adenosyl-L-methionine + 3-Demethylubiquinone-9 ⇌ S-Adenosyl-homocysteine + Ubiquinone-9 in the cytosol. S-adenosyl-L-methionine:2-nonaprenyl-3-methyl-5-hydroxy-6-methoxy-1,4-benzoquinone 3-O-methyltransferase (EC 2.1.1.64), encoded by MYb71_1_2396.
- S-Adenosyl-L-methionine + 2-Octaprenyl-3-methyl-5-hydroxy-6-methoxy-1,4-benzoquinol ⇌ H+ + S-Adenosyl-homocysteine + Ubiquinol-8 in the cytosol. 5-demethylubiquinone-8 methyltransferase (EC 2.1.1.64), encoded by MYb71_1_2396.
- S-Adenosyl-L-methionine + 2-Octaprenyl-3-methyl-5-hydroxy-6-methoxy-1,4-benzoquinone ⇌ H+ + S-Adenosyl-homocysteine + Ubiquinone-8 in the cytosol. 3-demethylubiquinone-9 3-o-methyltransferase (EC 2.1.1.64), encoded by MYb71_1_2396.
- S-Adenosyl-L-methionine + 2-Polyprenyl-3-methyl-5-hydroxy-6-methoxy-1,4-benzoquinone ⇌ H+ + S-Adenosyl-homocysteine + Q in the cytosol. R08781 (EC 2.1.1.64), encoded by MYb71_1_2396.
- S-Adenosyl-L-methionine + 2-Octaprenyl-6-methoxy-1,4-benzoquinone → H+ + S-Adenosyl-homocysteine + 2-Octaprenyl-3-methyl-6-methoxy-1,4-benzoquinone in the cytosol. rxn03397_c0 (EC 2.1.1.201), encoded by MYb71_1_2093.
- 4-Hydroxybenzoate + Farnesylfarnesylgeraniol → PPi + H+ + 3-Octaprenyl-4-hydroxybenzoate in the cytosol. all-trans-octaprenyl-diphosphate:4-hydroxybenzoate 3-octaprenyltransferase (EC 2.5.1.39), no gene assigned.
- 4-Hydroxybenzoate + all-trans-Hexaprenyl diphosphate → PPi + H+ + 3-Hexaprenyl-4-hydroxybenzoate in the cytosol. rxn03894 (EC 2.5.1.39), no gene assigned.
- 4-Hydroxybenzoate + Solanesyl diphosphate → PPi + H+ + Nonaprenyl-4-hydroxybenzoate in the cytosol. solanesyl-diphosphate:4-hydroxybenzoate nonaprenyltransferase (EC 2.5.1.39), no gene assigned.
- S-Adenosyl-L-methionine + 2-Octaprenyl-6-methoxy-1,4-benzoquinol → H+ + S-Adenosyl-homocysteine + 2-Octaprenyl3-methyl-6-methoxy- 1,4-benzoquinol in the cytosol. 2-Octaprenyl-6-methoxy-benzoquinol methylase (EC 2.1.1.201), encoded by MYb71_1_2093.
- S-Adenosyl-L-methionine + 2-Polyprenyl-6-methoxy-1,4-benzoquinone → H+ + S-Adenosyl-homocysteine + 2-Polyprenyl-3-methyl-6-methoxy-1,4-benzoquinone in the cytosol. R08774 (EC 2.1.1.201), encoded by MYb71_1_2093.

Subsystem: ubiquinol-8 biosynthesis (eukaryotic)